AGORA2 Akkermansia sp KLE1798: Terpenoid backbone biosynthesis
Organism: Akkermansia sp KLE1798
17 reactions and 9 genes.

- Glyceraldehyde 3-phosphate + H+ + Pyruvate => CO2 + 1-deoxy-D-xylulose 5-phosphate in the cytosol. 1-deoxy-D-xylulose 5-phosphate synthase (EC 4.1.3.37), encoded by HMPREF3039_RS09915.
- 1-deoxy-D-xylulose 5-phosphate + H+ + NADPH <=> 2-C-methyl-D-erythritol 4-phosphate + NADP+ in the cytosol. 1-deoxy-D-xylulose reductoisomerase, reversible (EC 1.1.1.267), encoded by HMPREF3039_RS10670.
- 2-C-methyl-D-erythritol 4-phosphate + CTP + H+ => 4-(cytidine 5-diphospho)-2-C-methyl-D-erythritol + Diphosphate in the cytosol. 2-C-methyl-D-erythritol 4-phosphate cytidylyltransferase (EC 2.7.7.60), encoded by HMPREF3039_RS12235.
- 4-(cytidine 5-diphospho)-2-C-methyl-D-erythritol + ATP => 2-phospho-4-(cytidine 5-diphospho)-2-C-methyl-D-erythritol + ADP + H+ in the cytosol. 4-(cytidine 5-diphospho)-2-C-methyl-D-erythritol kinase (EC 2.7.1.148), encoded by HMPREF3039_RS06715.
- 2-phospho-4-(cytidine 5-diphospho)-2-C-methyl-D-erythritol => 2-C-methyl-D-erythritol 2,4-cyclodiphosphate + CMP in the cytosol. 2-C-methyl-D-erythritol 2,4-cyclodiphosphate synthase (EC 4.6.1.12), encoded by HMPREF3039_RS08090.
- 2-C-methyl-D-erythritol 2,4-cyclodiphosphate + NADH => 1-hydroxy-2-methyl-2-(E)-butenyl 4-diphosphate + H2O + NAD+ in the cytosol. 2C-methyl-D-erythritol 2,4 cyclodiphosphate dehydratase (EC 1.17.7.1), encoded by HMPREF3039_RS05045.
- 1-hydroxy-2-methyl-2-(E)-butenyl 4-diphosphate + H+ + NADH => Dimethylallyl diphosphate + H2O + NAD+ in the cytosol. 1-hydroxy-2-methyl-2-(E)-butenyl 4-diphosphate reductase (dmpp) (EC 1.17.1.2), encoded by HMPREF3039_RS09265.
- 1-hydroxy-2-methyl-2-(E)-butenyl 4-diphosphate + H+ + NADPH <=> Dimethylallyl diphosphate + H2O + NADP+ in the cytosol. 4-hydroxy-3-methylbut-2-enyl diphosphate reductase (NADP), reversible (EC 1.17.1.2), encoded by HMPREF3039_RS09265.
- 1-hydroxy-2-methyl-2-(E)-butenyl 4-diphosphate + H+ + NADH => H2O + Isopentenyl diphosphate + NAD+ in the cytosol. 1-hydroxy-2-methyl-2-(E)-butenyl 4-diphosphate reductase (ipdp) (EC 1.17.1.2), encoded by HMPREF3039_RS09265.
- 2-trans,6-trans,10-trans-geranylgeranyl diphosphate(3-) + Isopentenyl diphosphate => all-trans-Pentaprenyl diphosphate + Diphosphate in the cytosol. geranylgeranyltranstransferase (EC 2.5.1.81), encoded by HMPREF3039_RS06410.
- Isopentenyl diphosphate + all-trans-Pentaprenyl diphosphate => all-trans-Hexaprenyl diphosphate + Diphosphate in the cytosol. trans-pentaprenyltranstransferase (EC 2.5.1.90), encoded by HMPREF3039_RS06410.
- all-trans-Hexaprenyl diphosphate + Isopentenyl diphosphate => all-trans-Heptaprenyl diphosphate + Diphosphate in the cytosol. trans-hexaprenyltranstransferase (EC 2.5.1.30), encoded by unknown gene and HMPREF3039_RS06410.
- all-trans-Heptaprenyl diphosphate + Isopentenyl diphosphate => all-trans-Octaprenyl diphosphate + Diphosphate in the cytosol. all-trans-Heptaprenyltransferase (EC 2.5.1.90), no gene assigned.
- 1-hydroxy-2-methyl-2-(E)-butenyl 4-diphosphate + H+ + NADPH => H2O + Isopentenyl diphosphate + NADP+ in the cytosol. isopentenyl-diphosphateNAD(P)+ oxidoreductase (EC 1.17.1.2), encoded by HMPREF3039_RS09265.
- 2 2-trans,6-trans,10-trans-geranylgeranyl diphosphate(3-) <=> Prephytoene diphosphate + Diphosphate in the cytosol. geranylgeranyltransferase (EC 2.5.1.32), encoded by HMPREF3039_RS05605.
- Prephytoene diphosphate <=> Phytoene + Diphosphate in the cytosol. geranylgeranyltransferase (EC 2.5.1.32), encoded by HMPREF3039_RS05605.
- Prephytoene diphosphate <=> 15-cis-Phytoene + Diphosphate in the cytosol. geranylgeranyltransferase (EC 2.5.1.32), encoded by HMPREF3039_RS05605.